beta-Alanine metabolism in Staphylococcus saprophyticus subsp. saprophyticus ATCC 15305 = NCTC 7292
Subsystem of 342451.11 (emmamglass/PATHGENN), a genome-scale metabolic model of Staphylococcus saprophyticus subsp. saprophyticus ATCC 15305 = NCTC 7292. It holds 5 reactions and 9 genes.
The model file names no subsystems; reactions are grouped by the subsystem or pathway that their identifiers have in BiGG, VMH, KEGG or MetaCyc, so a group may be only a fragment of its pathway.
Gene identifiers with a prefix, such as ssp:SSP0762, appear to be sequence matches in KEGG and can belong to other species.

1. 3-aminopropanal:NAD+ oxidoreductase (rxn31895_c), EC 1.2.1.-, 1.2.1.19, 1.2.1.3
   3-Aminopropanal + H2O + NAD <=> beta-Alanine + NADH + 2 H+  (cytosol)
   Genes: ssp:SSP0762 or sld:T261_0279 or ssp:SSP0871

2. 3-Aminopropanoate:2-oxoglutarate aminotransferase (rxn28267_c), EC 2.6.1.19, 2.6.1.55
   2-Oxoglutarate + beta-Alanine <=> L-Glutamate + 3-Oxopropanoate  (cytosol)
   Genes: ssp:SSP0187 or ssp:SSP0353

3. Pantoate:Beta-Alanine Ligase (Amp-Forming) (rxn35352_c), EC 6.3.2.1
   ATP + beta-Alanine + Pantoate => PAN + PPi + AMP + 2 H+  (cytosol)
   Genes: ssp:SSP0155

4. 3-Hydroxypropionyl-CoA hydro-lyase (rxn32064_c), EC 4.2.1.116, 4.2.1.17
   3-Hydroxypropanoyl-CoA <=> Acrylyl-CoA + H2O  (cytosol)
   Genes: dex:HWD60_13890

5. L-Aspartate 1-Carboxy-Lyase (Beta-Alanine-Forming) (rxn00346_c), EC 4.1.1.11, 4.1.1.15
   L-Aspartate + H+ => beta-Alanine + CO2  (cytosol)
   Genes: skl:C7J89_03050 or ssp:SSP0933